One subsystem of AGORA2 Escherichia coli KTE90, a genome-scale metabolic model of Escherichia coli KTE90, version 2.01: 18 reactions and 31 genes.

1. 3, 4-Dihydroxyphenylethyleneglycol:NAD+ Oxidoreductase, EC 1.1.1.1
   3,4-Dihydroxymandelaldehyde + H+ + NADH <-> 3,4-Dihydroxyphenylethyleneglycol + NAD+  (cytosol)
   Genes: WGU_RS00395 or WGU_RS15480 or WP_000855625.1 or WGU_RS20295 or WP_000737352.1 or WGU_RS14455 or WP_001593906.1 or WGU_RS02435 or WGU_RS03865

2. 3-Hydroxyphenylacetate,NADH:oxygen oxidoreductase (3-hydroxylating), EC 1.14.13.3
   3-Hydroxyphenylacetate + H+ + NADH + O2 -> (3,4-dihydroxyphenyl)acetate + H2O + NAD+  (cytosol)
   Genes: WGU_RS22740

3. 3,4-dihydroxyphenylacetate 2,3-dioxygenase, EC 1.13.11.15
   (3,4-dihydroxyphenyl)acetate + O2 -> 5-Carboxymethyl-2-hydroxymuconate semialdehyde + H+  (cytosol)
   Genes: (WGU_RS22710 or WP_000516990.1) or (WP_000516990.1 or WGU_RS22710)

4. 4 carboxy 2 hydroxymuconate 6 semialdehyde dehydrogenase, EC 1.1.1.312
   5-Carboxymethyl-2-hydroxymuconate semialdehyde + H2O + NAD+ -> 5-Carboxymethyl-2-hydroxymuconate + 2 H+ + NADH  (cytosol)
   Genes: WGU_RS22705 or WP_000757512.1

5. 5 carboxymethyl 2 hydroxymuconate delta isomerase, EC 5.3.3.10
   5-Carboxymethyl-2-hydroxymuconate <-> 5-Carboxy-2-oxohept-3-enedioate  (cytosol)
   Genes: WGU_RS22715

6. 5 carboxy 2 oxohept 3 enedioate decarboxylation, EC 4.1.1.68
   5-Carboxy-2-oxohept-3-enedioate + H+ -> 2-Hydroxyhepta-2-4-dienedioate + CO2  (cytosol)
   Genes: WGU_RS22700

7. 2-hydroxyhepta-2,4-diene-1,7-dioate isomerase, EC 4.1.1.68
   2-Hydroxyhepta-2-4-dienedioate <-> 2-Oxohept-3-ene-1,7-dioate  (cytosol)
   Genes: WP_000679092.1 or WGU_RS22700

8. 2-oxo-hept-3-ene-1,7-dioate hydratase, EC 4.2.1.-
   2-Oxohept-3-ene-1,7-dioate + H2O -> 2,4-Dihydroxyhept-2-enedioate  (cytosol)
   Genes: WP_000459750.1 or WGU_RS22720

9. 2,4-dihydroxyhept-2-ene-1,7-dioic acid aldolase, EC 4.1.2.52
   2,4-Dihydroxyhept-2-enedioate -> Pyruvate + Succinic semialdehyde  (cytosol)
   Genes: WGU_RS22725

10. 4-hydroxyphenylacetate,nadh[c]:oxygen oxidoreductase (3-hydroxylating), EC 1.14.13.3
   4-hydroxyphenylacetate + H+ + NADH + O2 -> (3,4-dihydroxyphenyl)acetate + H2O + NAD+  (cytosol)
   Genes: WGU_RS22740

11. Arogenate dehydrogenase (NAD+), EC 1.3.1.43
   L-Arogenate + NAD+ <-> CO2 + NADH + L-tyrosine  (cytosol)
   Genes: 1169367.3.3012_10_23.peg

12. 2-iminoacetate synthase
   S-Adenosyl-L-methionine + NADPH + L-tyrosine <-> 5-Deoxyadenosine + H+ + Iminoglycine + L-methionine + NADP+ + p-Cresol  (cytosol)
   Genes: 1169367.3.4442.peg

13. Tyrosine Transaminase, EC 2.6.1.1, 2.6.1.5, 2.6.1.57, 2.6.1.9
   2-Oxoglutarate + L-tyrosine <-> 3-(4-hydroxyphenyl)pyruvate + L-glutamate  (cytosol)
   Genes: 1169367.3.1237_21.peg or 1169367.3.2396_20.peg or 1169367.3.4511_16.peg or 1169367.3.47_21.peg

14. 4-Hydroxyphenylpyruvate:Oxygen Oxidoreductase, EC 1.13.11.27
   3-(4-hydroxyphenyl)pyruvate + O2 -> CO2 + homogentisate  (cytosol)
   Genes: WGU_RS00675 or WGU_RS00675

15. 3-Maleylpyruvate cis-trans-isomerase
   Maleylpyruvate <-> 3-Fumarylpyruvate  (cytosol)
   Genes: WP_000969368.1 or WP_000861334.1

16. prephenate dehydrogenase, EC 1.3.1.12
   NAD+ + Prephenate -> 3-(4-hydroxyphenyl)pyruvate + CO2 + NADH  (cytosol)
   Genes: 1169367.3.3012_10_23.peg

17. PrephenateNADP+ oxidoreductase(decarboxylating), EC 1.3.1.13
   NADP+ + Prephenate -> 3-(4-hydroxyphenyl)pyruvate + CO2 + NADPH  (cytosol)
   Genes: WGU_RS08630

18. Tyramine:Oxygen Oxidoreductase (Deaminating) (Flavin-Containing) (Cytosol), EC 1.4.3.21, 1.4.3.4, 1.4.9.2, 1.4.99.4
   H2O + O2 + Tyramine -> (4-hydroxyphenyl)acetaldehyde + Hydrogen peroxide + Ammonium  (cytosol)
   Genes: WGU_RS14895

Subsystem: Tyrosine metabolism